Galactose metabolism in Staphylococcus aureus (strain MSSA476)
Subsystem of Path2Models BMID000000141228, a genome-scale metabolic model of Staphylococcus aureus (strain MSSA476). It holds 17 reactions and 18 genes.
The model assigns no subsystems; reactions are grouped by the KEGG pathway of their KEGG reaction, so a group may be only a fragment of its pathway. Arrows are two-way because the pipeline did not curate directions.

1. alpha-D-Glucose 1-phosphate 1,6-phosphomutase, EC 5.4.2.10, 5.4.2.2, 5.4.2.5, 5.4.2.6, 5.4.2.8
   alpha-D-glucose 6-phosphate(2-) <-> alpha-D-glucose 1-phosphate(2-)  (intracellular)
   Genes: SAS2378

2. UTP:alpha-D-glucose-1-phosphate uridylyltransferase, EC 2.7.7.9
   H(+) + diphosphate(3-) + UDP-D-glucose(2-) <-> H(+) + UTP (3-) + alpha-D-glucose 1-phosphate(2-)  (intracellular)
   Genes: SAS2386

3. UTP:D-Tagatose 6-phosphate 1-phosphotransferase, EC 2.7.1.11
   2 H(+) + D-tagatose 1,6-bisphosphate + UDP <-> UTP (3-) + D-tagatofuranose 6-phosphate(2-)  (intracellular)
   Genes: SAS1626 or SAS2094

4. ATP:D-tagatose-6-phosphate 1-phosphotransferase, EC 2.7.1.11, 2.7.1.144, 2.7.1.145, 2.7.1.56
   H(+) + D-tagatose 1,6-bisphosphate + ADP <-> ATP + D-tagatofuranose 6-phosphate(2-)  (intracellular)
   Genes: SAS2094 or SAS1626

5. CTP:D-Tagatose 6-phosphate 1-phosphotransferase, EC 2.7.1.11
   2 H(+) + D-tagatose 1,6-bisphosphate + CDP <-> CTP(3-) + D-tagatofuranose 6-phosphate(2-)  (intracellular)
   Genes: SAS1626 or SAS2094

6. ITP:D-Tagatose 6-phosphate 1-phosphotransferase, EC 2.7.1.11
   2 H(+) + D-tagatose 1,6-bisphosphate + IDP <-> ITP(3-) + D-tagatofuranose 6-phosphate(2-)  (intracellular)
   Genes: SAS1626 or SAS2094

7. D-Galactose 6-phosphate ketol-isomerase, EC 5.3.1.26
   D-tagatofuranose 6-phosphate(2-) <-> D-galactose 6-phosphate  (intracellular)
   Genes: SAS2095 or SAS2096

8. Lactose 6-phosphate 6-phosphogalactohydrolase, EC 3.2.1.85
   H2O + lactose 6-phosphate <-> beta-D-glucose + D-galactose 6-phosphate  (intracellular)
   Genes: SAS2090

9. ATP:alpha-D-glucose 6-phosphotransferase, EC 2.7.1.1, 2.7.1.2
   H(+) + alpha-D-glucose 6-phosphate(2-) + ADP <-> ATP + alpha-D-glucose  (intracellular)
   Genes: SAS1485

10. alpha-D-Glucose 6-phosphate phosphohydrolase, EC 3.1.3.9
   H2O + alpha-D-glucose 6-phosphate(2-) <-> phosphate + alpha-D-glucose  (intracellular)
   Genes: SAS1485

11. Protein-N(pai)-phosphohistidine:sugar N(pai)-phosphotransferase, EC 2.7.1.69
   2 H(+) + galactitol 1-phosphate + Protein histidine <-> galactitol + Protein N(pi)-phospho-L-histidine  (intracellular)
   Genes: SAS0221 or SAS0222 or SAS0223

12. Protein-N(pai)-phosphohistidine:sugar N(pai)-phosphotransferase, EC 2.7.1.69
   2 H(+) + lactose 6-phosphate + Protein histidine <-> lactose + Protein N(pi)-phospho-L-histidine  (intracellular)
   Genes: SAS2091 or SAS2092

13. D-tagatose 1,6-bisphosphate D-glyceraldehyde-3-phosphate-lyase (glycerone-phosphate-forming), EC 4.1.2.40
   D-tagatose 1,6-bisphosphate <-> D-glyceraldehyde 3-phosphate + glycerone phosphate  (intracellular)
   Genes: SAS2093

14. Stachyose fructohydrolase, EC 3.2.1.26
   stachyose + H2O <-> beta-D-fructofuranose + manninotriose  (intracellular)
   Genes: SAS1946

15. sucrose glucohydrolase, EC 3.2.1.10, 3.2.1.20, 3.2.1.26, 3.2.1.48
   sucrose + H2O <-> beta-D-fructofuranose + D-glucopyranose  (intracellular)
   Genes: SAS1447

16. Raffinose fructohydrolase, EC 3.2.1.26
   H2O + raffinose <-> melibiose + beta-D-fructofuranose  (intracellular)
   Genes: SAS1946

17. UDP-glucose 4-epimerase, EC 5.1.3.2
   UDP-D-glucose(2-) <-> UDP-alpha-D-galactose  (intracellular)
   Genes: SAS0102 or SAS0137

Genes: SAS2378, SAS1485, SAS2386, SAS0221, SAS0222, SAS0223, SAS2094, SAS1626, SAS2093, SAS2090, SAS1946, SAS1447, SAS2091, SAS2092, SAS0102, SAS0137, SAS2095, SAS2096